tetrapyrrole biosynthesis II (from glycine) in an organism or community that the file does not name
Subsystem of bin_134 (David-Lee86/min-com-choc), a genome-scale metabolic model of an organism or community that the file does not name. It holds 4 reactions and 9 genes.

reaction | equation | compartment | EC | gene rule | PMID
5-AMINOLEVULINIC-ACID-SYNTHASE-RXN: Succinyl-CoA:glycine C-succinyl-transferase(decarboxylating) | H+ + glycine + succinyl-CoA => CO2 + CoA + 5-aminolevulinate | cytosol | - | (bin_134_contig516_2960_3769_+) or (bin_134_contig516_3637_4566_+) | -
PORPHOBILSYNTH-RXN: 5-Aminolevulinate hydro-lyase(adding 5-aminolevulinate and | 2 5-aminolevulinate => H+ + 2 H2O + porphobilinogen | cytosol | - | - | -
OHMETHYLBILANESYN-RXN: Porphobilinogen ammonia-lyase (polymerizing) | 4 porphobilinogen + H2O => preuroporphyrinogen + 4 ammonium | cytosol | - | (bin_134_contig492_3_161_+) or (bin_134_contig497_2466_2864_+) or (bin_134_contig497_3102_3248_+) | -
UROGENIIISYN-RXN: Hydroxymethylbilane hydro-lyase(cyclizing) | preuroporphyrinogen => uroporphyrinogen-III + H2O | cytosol | - | (bin_134_contig530_3832_4398_-) or (bin_134_contig530_2286_2630_-) or (bin_134_contig530_3326_3817_-) or (bin_134_contig530_4510_4722_-) | -

Genes: bin_134_contig530_3832_4398_-, bin_134_contig530_2286_2630_-, bin_134_contig530_3326_3817_-, bin_134_contig530_4510_4722_-, bin_134_contig516_2960_3769_+, bin_134_contig516_3637_4566_+, bin_134_contig492_3_161_+, bin_134_contig497_2466_2864_+, bin_134_contig497_3102_3248_+